KBase model GCF_002075285.2, a genome-scale metabolic model of Halomicronema hongdechloris C2206: subsystems with one or two reactions
The model file names no subsystems; reactions are grouped by the subsystem or pathway that their identifiers have in BiGG, VMH, KEGG or MetaCyc, so a group may be only a fragment of its pathway.

Biosynthesis of siderophore group nonribosomal peptides
- H2O + Isochorismate -> Pyruvate + 2,3-Dihydroxy-2,3-dihydrobenzoate in the cytosol. Isochorismate pyruvate-hydrolase (EC 3.3.2.1), encoded by XM38_RS09000.

glycerol-3-phosphate to cytochrome bo oxidase electron transfer
- Glycerol-3-phosphate + Ubiquinone-8 -> Glycerone-phosphate + Ubiquinol-8 in the cytosol. sn-glycerol 3-phosphate:ubiquinone-8 oxidoreductase (EC 1.1.5.3, 1.1.99.5), encoded by XM38_RS19730.
- Glycerol-3-phosphate + 2-Demethylmenaquinone 8 -> Glycerone-phosphate + 2-Demethylmenaquinol 8 in the cytosol. anaerobic glycerol-3-phosphate dehydrogenase (EC 1.1.5.3, 1.1.99.5), encoded by XM38_RS19730.

(aminomethyl)phosphonate degradation
- H2O + PPi -> 2 Phosphate + H+ in the cytosol. diphosphate phosphohydrolase (EC 3.6.1.1), encoded by XM38_RS11555.

Cysteine Metabolism
- H2S2O3 + O-Acetyl-L-serine + trdrd -> Acetate + H+ + Sulfite + L-Cysteine + trdox in the cytosol. O3-acetyl-L-serine:thiosulfate 2-amino-2-carboxyethyltransferase (reducing, L-cysteine-forming) (EC 2.5.1.47, 2.5.1.49), encoded by XM38_RS23405.

Taurine and hypotaurine metabolism
- ATP + Acetate <-> ADP + Acetylphosphate in the cytosol. ATP:acetate phosphotransferase (EC 2.7.2.1, 2.7.2.15), encoded by XM38_RS09875.

Transport, Vacuolar
- H2O [cytosol] -> H2O [extracellular space]. H2Ot5, no gene assigned.

Purine and Pyrimidine Biosynthesis
- S-Dihydroorotate + Menaquinone 8 -> Orotate + Menaquinol 8 in the cytosol. dihydroorotic acid (menaquinone-8) (EC 1.3.3.1), encoded by XM38_RS13130.

Transport, extracellular
- Ca2+ [cytosol] + H+ [extracellular space] <-> Ca2+ [extracellular space] + H+ [cytosol]. calcium transport in/out via proton antiporter (EC 2.A.19.-.-), encoded by XM38_RS19265.

Fatty Acid Degradation
- 2 Acetyl-CoA <-> CoA + Acetoacetyl-CoA in the cytosol. Acetyl-CoA:acetyl-CoA C-acetyltransferase (EC 2.3.1.9), encoded by XM38_RS06845 or XM38_RS06845.

poly(ribitol phosphate) wall teichoic acid biosynthesis I (B. subtilis)
- UDP-N-acetyl-D-mannosamine + Undecaprenyl diphospho N-acetyl-glucosamine <-> UDP + N-Acetyl-beta-D-mannosaminyl-1,4-N-acetyl-D- glucosaminyldiphosphoundecaprenol in the cytosol. UDP-N-acetyl-D-mannosamine:N-acetyl-beta-D-glucosaminyldiphosphoundecaprenol beta-1,4-N-acetylmannosaminyltransferase (EC 2.4.1.187), encoded by XM38_RS11980 and XM38_RS23005 and XM38_RS00980.

Cyanoamino acid metabolism
- L-Glutamate + L-3-Cyanoalanine <-> H2O + gamma-Glutamyl-beta-cyanoalanine in the cytosol. (5-Glutamyl)-peptide:amino-acid 5-glutamyltransferase (EC 2.3.2.2), encoded by XM38_RS16860 and XM38_RS21180.

glycerol degradation I
- Glycerol [cytosol] <-> Glycerol [extracellular space]. glycerol transport in/out via diffusion reversible, encoded by XM38_RS05015.

catechol degradation to beta-ketoadipate
- Muconolactone <-> H+ + cis,cis-Muconate in the cytosol. 2,5-Dihydro-5-oxofuran-2-acetate lyase (decyclizing) (EC 5.5.1.1), encoded by XM38_RS25200.

Teichoic acid biosynthesis
- Isopentenyldiphosphate + all-trans-Hexaprenyl diphosphate -> PPi + H+ + all-trans-Heptaprenyl diphosphate in the cytosol. trans-hexaprenyltranstransferase (EC 2.5.1.-, 2.5.1.30), encoded by XM38_RS15145.

superpathway of phospholipid biosynthesis I (bacteria)
- Glycerol-3-phosphate + strcoa -> CoA + 1-octadecanoyl-sn-glycerol 3-phosphate in the cytosol. acyl-CoA:sn-glycerol-3-phosphate 1-O-acyltransferase (EC 2.3.1.15), encoded by XM38_RS23460 and XM38_RS17910.

Peptidoglycan Metabolism
- ATP + NH3 + Undecaprenyl-diphospho-N-acetylmuramoyl-(N-acetylglucosamine)-L-alanyl-D-glutamyl-L-lysyl-D-alanyl-D-alanine -> ADP + Phosphate + H+ + Undecaprenyl-diphospho-N-acetylmuramoyl-(N-acetylglucosamine)-L-alanyl-D-glutaminyl-L-lysyl-D-alanyl-D-alanine in the cytosol. Undecaprenyl-diphospho-N-acetylmuramoyl-(N-acetylglucosamine)- (EC 6.3.1.2), encoded by XM38_RS13190 and XM38_RS17795.

Galactose metabolism
- ATP + D-Tagatose 6-phosphate <-> ADP + H+ + D-Tagatose 1,6-biphosphate in the cytosol. ATP:D-tagatose-6-phosphate 1-phosphotransferase (EC 2.7.1.11, 2.7.1.144, 2.7.1.56), encoded by XM38_RS07625.
- UDP-glucose <-> UDP-galactose in the cytosol. UDPglucose 4-epimerase (EC 5.1.3.2), encoded by XM38_RS14585 and XM38_RS24690 and XM38_RS19830 and XM38_RS19745.

Lipoic acid metabolism
- ATP + Lipoate <-> PPi + Lipoyl-AMP in the cytosol. ATP:lipoate adenylyltransferase (EC 2.7.7.63), encoded by XM38_RS17810.

superoxide radicals degradation
- 2 H+ + 2 O2- -> O2 + H2O2 in the cytosol. Superoxide:superoxide oxidoreductase (EC 1.15.1.1), encoded by XM38_RS15370 and XM38_RS21730.

superpathway of chorismate metabolism
- H2O + GTP -> Formate + H+ + 7,8-Dihydroneopterin 3'-triphosphate in the cytosol. GTP 7,8-8,9-dihydrolase (EC 3.5.4.16), encoded by XM38_RS22255 and XM38_RS24085.
- 1-4-Dihydroxy-2-naphthoate + Farnesylfarnesylgeraniol -> CO2 + PPi + 2-Demethylmenaquinol 8 in the cytosol. 1,4-dihydroxy-2-naphthoate octaprenyltransferase (EC 2.5.1.74), no gene assigned.

choline-O-sulfate degradation
- H2O + Choline sulfate -> Sulfate + H+ + Choline in the cytosol. Choline sulfate sulfohydrolase (EC 3.1.6.6), encoded by XM38_RS06510.

Citric Acid Cycle
- Fumarate + Menaquinol 8 <-> Succinate + Menaquinone 8 in the cytosol. fumarate reductase (EC 1.3.99.1), encoded by XM38_RS04465 or (XM38_RS20390 and XM38_RS04465).
- Fumarate + 2-Demethylmenaquinol 8 <-> Succinate + 2-Demethylmenaquinone 8 in the cytosol. fumarate reductase (EC 1.3.99.1), encoded by XM38_RS04465 or (XM38_RS20390 and XM38_RS04465).

Oxidoreduction of electron transfer metabolites
- NADH [cytosol] + 4.5 H+ [cytosol] + Ubiquinone-8 [cytosol] <-> NAD [cytosol] + 3.5 H+ [extracellular space] + Ubiquinol-8 [cytosol]. NADH dehydrogenase (ubiquinone-8 & 3.5 protons) (EC 1.6.5.3), encoded by (XM38_RS15215 and XM38_RS15210 and XM38_RS15205 and XM38_RS04580 and XM38_RS04585 and XM38_RS15135 and XM38_RS14635) or XM38_RS21515.

rubber biosynthesis
- Isopentenyldiphosphate + Farnesyldiphosphate -> PPi + H+ + trans,trans,cis-Geranylgeranyl diphosphate in the cytosol. Farnesyl diphosphate:Isopentenyl diphosphate farnesyl cistransferase (EC 2.5.1.-), encoded by XM38_RS00910.

Lipid A-core biosynthesis (E. coli K-12)
- 3 H+ + kdo2-lipid a + ADP-L-glycero-D-manno-heptose -> ADP + heptosyl-kdo2-lipidA in the cytosol. heptosyltransferase I (LPS core synthesis) (EC 2.4.-.-), no gene assigned.
- ADP-L-glycero-D-manno-heptose + heptosyl-kdo2-lipidA <-> ADP + heptosyl-heptosyl-kdo2-lipidA in the cytosol. heptosyltransferase II (LPS core synthesis) (EC 2.-.-.-), encoded by XM38_RS03115.

Alanine and Aspartate Metabolism
- H2O + FAD + H+ + D-Alanine <-> NH3 + Pyruvate + FADH2 in the cytosol. D-Amino acid dehydrogenase (EC 1.4.99.1), encoded by XM38_RS18405.

heterolactic fermentation
- NAD + 6-Phospho-D-gluconate <-> NADH + CO2 + D-Ribulose5-phosphate in the cytosol. rxn11040 (EC 1.1.1.343, 1.1.1.44), encoded by XM38_RS15920.

ATP biosynthesis
- ADP [cytosol] + Phosphate [cytosol] + 4 H+ [extracellular space] <-> H2O [cytosol] + ATP [cytosol] + 3 H+ [cytosol]. F(1)-ATPase (EC 3.6.3.14, 7.1.2.2), encoded by XM38_RS13800 and XM38_RS15725 and XM38_RS15750 and XM38_RS15720 and XM38_RS15715 and XM38_RS20780 and XM38_RS20775.

adenosylcobalamin biosynthesis II (aerobic)
- S-Adenosyl-L-methionine + UroporphyrinogenIII <-> S-Adenosyl-homocysteine + H+ + Precorrin 1 in the cytosol. S-adenosyl-L-methionine:uroporphyrinogen-III C-methyltransferase (EC 2.1.1.107), encoded by XM38_RS17285 and XM38_RS18090.
- S-Adenosyl-L-methionine + Precorrin 1 <-> S-Adenosyl-homocysteine + Precorrin 2 in the cytosol. S-adenosyl-L-methionine:precorrin-1 C-methyltransferase (EC 2.1.1.107), encoded by XM38_RS17285 and XM38_RS18090.

D-Alanine metabolism
- L-Alanine <-> D-Alanine in the cytosol. alanine racemase (EC 5.1.1.1), encoded by XM38_RS04555.
- ATP + 2 D-Alanine -> ADP + Phosphate + H+ + Ala-Ala in the cytosol. D-AlanineD-Alanine ligase (ADP-forming) (EC 6.3.2.4), no gene assigned.

Butanoate metabolism
- ATP + CoA + Acetoacetate -> PPi + AMP + H+ + Acetoacetyl-CoA in the cytosol. Acetoacetate:CoA ligase (AMP-forming) (EC 6.2.1.16), encoded by XM38_RS09470 and XM38_RS09530 and XM38_RS06835 and XM38_RS24070 and XM38_RS19595.

superpathway of methylglyoxal degradation
- D-Lactate + Ubiquinone-8 -> Pyruvate + Ubiquinol-8 in the cytosol. D-lactate dehydrogenase (EC 1.1.-.-, 1.1.2.4, 1.1.5.-), encoded by XM38_RS06935.

aerobic respiration I (cytochrome c)
- NADH + H+ + Ubiquinone-8 -> NAD + Ubiquinol-8 in the cytosol. dihydronicotinamide adenine dinucleotide-coenzyme Q reductase (EC 1.6.5.2, 1.6.5.3, 1.6.5.9), encoded by XM38_RS10700 and XM38_RS21990 and XM38_RS21590.
- Succinate + Ubiquinone-8 <-> Fumarate + Ubiquinol-8 in the cytosol. fumarate reductase complex (i.e. FRD, involved in anaerobic respiration, repressed in aerobic respiration) (EC 1.3.5.1, 1.3.99.1), encoded by XM38_RS04465 or (XM38_RS20390 and XM38_RS04465).

ophiobolin F biosynthesis
- Isopentenyldiphosphate + Geranylgeranyl diphosphate -> PPi + H+ + pendp in the cytosol. geranylgeranyl-diphosphate:isopentenyl-diphosphate transtransferase (EC 2.5.1.81), encoded by XM38_RS15145.

enterobacterial common antigen biosynthesis
- UDP-N-acetylglucosamine + Undecaprenylphosphate <-> UMP + Undecaprenyl diphospho N-acetyl-glucosamine in the cytosol. UDP-N-acetyl-D-glucosamine:undecaprenyl-phosphate N-acetyl-D-glucosamine phosphotransferase (EC 2.7.8.33), encoded by XM38_RS18490 and XM38_RS16730.

Quinone Biosynthesis
- Isopentenyldiphosphate + pendp -> PPi + H+ + all-trans-Hexaprenyl diphosphate in the cytosol. PPTT (EC 2.5.1.-, 2.5.1.33), encoded by XM38_RS15145.

Selenocompound metabolism
- H2O + ATP + Selenide <-> Phosphate + AMP + 2 H+ + Selenophosphate in the cytosol. ATP:selenide, water phosphotransferase (EC 2.7.9.3), encoded by XM38_RS18010.

Benzoate degradation
- H+ + 4-Carboxymuconolactone -> CO2 + 3-oxoadipate-enol-lactone in the cytosol. 4-Carboxymuconolactone carboxy-lyase (EC 4.1.1.44), encoded by XM38_RS21325.

L-methionine salvage from L-homocysteine
- Homocysteine + S-Methyl-L-methionine <-> 2 L-Methionine + H+ in the cytosol. S-methylmethionine homocysteine transmethylase (EC 2.1.1.10), encoded by XM38_RS00730.

long-chain fatty acid activation
- ATP + CoA + ocdca -> PPi + AMP + H+ + strcoa in the cytosol. acyl-coenzyme A ligase (EC 6.2.1.3), encoded by XM38_RS09470 and XM38_RS09530 and XM38_RS06835 and XM38_RS24070 and XM38_RS19595.
- ATP + CoA + Myristic acid -> PPi + AMP + H+ + Myristoyl-CoA in the cytosol. acyl-coenzyme A ligase (EC 6.2.1.3), encoded by XM38_RS09470 and XM38_RS09530 and XM38_RS06835 and XM38_RS24070 and XM38_RS19595.

Methionine and cysteine metabolism
- Succinate + H+ + Cystathionine <-> L-Cysteine + O-Succinyl-L-homoserine in the cytosol. O-Succinyl-L-homoserine succinate-lyase (adding cysteine) (EC 2.5.1.48), encoded by XM38_RS23235.

Biotin metabolism
- ATP + CO2 + 7-8-Diaminononanoate -> ADP + Phosphate + 3 H+ + Dethiobiotin in the cytosol. 7,8-Diaminononanoate:carbon-dioxide cyclo-ligase (EC 6.3.3.3), encoded by XM38_RS05140.
- L-Alanine + H+ + Pimeloyl-CoA -> CoA + CO2 + 8-Amino-7-oxononanoate in the cytosol. 6-Carboxyhexanoyl-CoA:L-alanine C-carboxyhexanoyltransferase (decarboxylating) (EC 2.3.1.47), encoded by XM38_RS22575.

Carbon fixation pathways in prokaryotes
- Fumarate + FADH2 -> FAD + Succinate + H+ in the cytosol. Succinate:(acceptor) oxidoreductase (EC 1.3.99.1), encoded by XM38_RS20390 and XM38_RS04465.

Pentose and glucuronate interconversions
- NADP + L-Lyxitol <-> NADPH + H+ + L-Arabinose in the cytosol. L-Arabitol:NADP+ 1-oxidoreductase (EC 1.1.1.21), encoded by XM38_RS12205.

Channel-type facilitator
- H+ [extracellular space] + K+ [cytosol] <-> H+ [cytosol] + K+ [extracellular space]. potassium transport out via proton antiport (EC 2.A.37.-.-), encoded by XM38_RS07930 or XM38_RS24815.

trehalose biosynthesis I
- UDP-glucose + D-glucose-6-phosphate <-> UDP + Trehalose 6-phosphate in the cytosol. UDPglucose:D-glucose-6-phosphate 1-alpha-D-glucosyltransferase (EC 2.4.1.15), encoded by XM38_RS11095.

Nucleotide Metabolism
- AMP + Triphosphate <-> ADP + PPi in the cytosol. adenylate kinase (Inorganic triphosphate), encoded by XM38_RS25215.

Aminobenzoate degradation
- H2O + 4-Nitrophenyl phosphate -> Phosphate + PNP in the cytosol. 4-Nitrophenyl phosphate phosphohydrolase (EC 3.1.3.1, 3.1.3.2, 3.1.3.41), encoded by XM38_RS25435 and XM38_RS05520 and XM38_RS17430 and XM38_RS09315.

superpathway of histidine, purine, and pyrimidine biosynthesis
- S-Dihydroorotate + Ubiquinone-8 -> Orotate + Ubiquinol-8 in the cytosol. (S)-dihydroorotate:quinone oxidoreductase (EC 1.3.3.1, 1.3.5.2), encoded by XM38_RS13130.

Transport, Outer Membrane Porin
- K+ [extracellular space] <-> K+ [cytosol]. Potassium uptake (EC 1.A.1.-.-), encoded by XM38_RS01335 and XM38_RS12200 and XM38_RS24615 and XM38_RS01835 and XM38_RS00920 and XM38_RS09160 and XM38_RS10495 and XM38_RS10490 and XM38_RS12195 and XM38_RS12590 and XM38_RS14460.

sedoheptulose bisphosphate bypass
- ATP + Sedoheptulose7-phosphate <-> ADP + H+ + Sedoheptulose 1,7-bisphosphate in the cytosol. ATP:Sedoheptulose 7-phosphate 1-phosphotransferase (EC 2.7.1.11), encoded by XM38_RS07625.

pentose phosphate pathway (oxidative branch) I
- NADP + D-glucose-6-phosphate <-> NADPH + H+ + 6-phospho-D-glucono-1-5-lactone in the cytosol. D-glucose-6-phosphate:NADP+ 1-oxidoreductase (EC 1.1.1.363, 1.1.1.49), encoded by XM38_RS07615.

Fatty acid activation
- ATP + CoA + octadecenoate -> PPi + AMP + Octadecenoyl-CoA in the cytosol. fatty-acid--CoA ligase (octadecenoate), encoded by XM38_RS09470 and XM38_RS09530 and XM38_RS06835 and XM38_RS24070 and XM38_RS19595.

L-isoleucine degradation I
- NAD + CoA + 3MOP -> NADH + CO2 + 2-Methylbutyryl-CoA in the cytosol. (S)-3-methyl-2-oxopentanoate:NAD+ 2-oxidoreductase (CoA-methylbutanoylating) (EC 1.2.1.-, 1.2.1.25), no gene assigned.

trehalose degradation III
- D-glucose-6-phosphate + beta-D-Glucose 1-phosphate -> Phosphate + Trehalose 6-phosphate in the cytosol. trehalose 6-phosphate:phosphate b-D-glucosyltransferase (EC 2.4.1.216), no gene assigned.

Lipids
- 12 NADPH + Acetyl-CoA + 17 H+ + 6 Malonyl-CoA -> 5 H2O + 12 NADP + 7 CoA + 6 CO2 + Myristic acid in the cytosol. b-ketoacyl synthetase (n-C14:0), no gene assigned.

Toluene degradation
- H2O + NADP + p-Hydroxybenzaldehyde -> NADPH + 2 H+ + 4-Hydroxybenzoate in the cytosol. 4-Hydroxybenzaldehyde:NADP+ oxidoreductase (EC 1.2.1.7), no gene assigned.

L-lysine biosynthesis I
- Pyruvate + L-Aspartate4-semialdehyde -> 2 H2O + H+ + Dihydrodipicolinate in the cytosol. L-Aspartate-4-semialdehyde hydro-lyase (adding pyruvate and cyclizing) (EC 4.2.1.52), no gene assigned.

Fatty acid synthesis
- 15 NADPH + Acetyl-CoA + 22 H+ + 8 Malonyl-CoA -> 7 H2O + 15 NADP + 9 CoA + 8 CO2 + octadecenoate in the cytosol. b-ketoacyl synthetase (n-C18:1), no gene assigned.

superpathway of (Kdo)2-lipid A biosynthesis
- D-Ribulose5-phosphate -> D-Arabinose5-phosphate in the cytosol. D-arabinose-5-phosphate aldose-ketose-isomerase (EC 5.3.1.13), no gene assigned.

Valine, leucine, and isoleucine metabolism
- NAD + 2-Isopropylmalate -> NADH + CO2 + 4MOP in the cytosol. 3-isopropylmalate dehydrogenase, no gene assigned.

L-leucine degradation I
- NAD + CoA + 4MOP -> NADH + CO2 + Isovaleryl-CoA in the cytosol. 4-methyl-2-oxopentanoate:NAD+ oxidoreductase (CoA-mehtylpropanoylating) (EC 1.2.1.25), no gene assigned.